# Cardiolipin Biosynthesis CL(18:2(9Z,12Z)/18:2(9Z,12Z)/20:5(5Z,8Z,11Z,14Z,17Z)/22:5(4Z,7Z,10Z,13Z,16Z)) (PW301270)

Organism: Mus musculus
Category: Metabolic
Propagated by homology from PW219445

## Summary
Cardiolipin (CL) is an important component of the inner mitochondrial membrane where it constitutes about 20% of the total lipid composition. It is essential for the optimal function of numerous enzymes that are involved in mitochondrial energy metabolism (Wikipedia). Cardiolipin biosynthesis occurs mainly in the mitochondria, but there also exists an alternative synthesis route for CDP-diacylglycerol that takes place in the endoplasmic reticulum. This second route may supplement this pathway. All membrane-localized enzymes are coloured dark green in the image. First, dihydroxyacetone phosphate (or glycerone phosphate) from glycolysis is used by the cytosolic enzyme glycerol-3-phosphate dehydrogenase [NAD(+)] to synthesize sn-glycerol 3-phosphate. Second, the mitochondrial outer membrane enzyme glycerol-3-phosphate acyltransferase esterifies an acyl-group to the sn-1 position of sn-glycerol 3-phosphate to form 1-acyl-sn-glycerol 3-phosphate (lysophosphatidic acid or LPA). Third, the enzyme 1-acyl-sn-glycerol-3-phosphate acyltransferase converts LPA into phosphatidic acid (PA or 1,2-diacyl-sn-glycerol 3-phosphate) by esterifying an acyl-group to the sn-2 position of the glycerol backbone. PA is then transferred to the inner mitochondrial membrane to continue cardiolipin synthesis. Fourth, magnesium-dependent phosphatidate cytidylyltransferase catalyzes the conversion of PA into CDP-diacylglycerol. Fifth, CDP-diacylglycerol--glycerol-3-phosphate 3-phosphatidyltransferase synthesizes phosphatidylglycerophosphate (PGP). Sixth, phosphatidylglycerophosphatase and protein-tyrosine phosphatase dephosphorylates PGP to form phosphatidylglycerol (PG). Last, cardiolipin synthase catalyzes the synthesis of cardiolipin by transferring a phosphatidyl group from a second CDP-diacylglycerol to PG. It requires a divalent metal cation cofactor.